Organism: Saccharomyces cerevisiae S288C
Source: YMDB

Reactions of these enzymes among the pathway's metabolites
1. PA(15:0/15:1(9Z)) + Hydrogen Ion + Cytidine triphosphate => Pyrophosphate + CDP-DG(15:0/15:1(9Z)); enzyme: Phosphatidate cytidylyltransferase (CDS1), Phosphatidate cytidylyltransferase, mitochondrial (TAM41)
2. CDP-DG(15:0/15:1(9Z)) + Glycerol 3-phosphate => PGP(15:0/15:1(9Z)) + Hydrogen Ion + Cytidine monophosphate; enzyme: CDP-diacylglycerol--glycerol-3-phosphate 3-phosphatidyltransferase (PGS1)
3. PGP(15:0/15:1(9Z)) + Water => Phosphate + PG(15:0/15:1(9Z)); enzyme: Phosphatidylglycerophosphatase GEP4, mitochondrial (GEP4)
4. PG(15:0/15:1(9Z)) + CDP-DG(16:1(9Z)/16:1(9Z)) => Cytidine monophosphate + Hydrogen Ion + CL(15:0/15:1(9Z)/16:1(9Z)/16:1(9Z)); enzyme: Cardiolipin synthase (CRD1)
5. CL(15:0/15:1(9Z)/16:1(9Z)/16:1(9Z)) => 1-MLCL(0:0/15:0/15:1(9Z)/16:1(9Z)); enzyme: Cld1p (N1P9W4)
6. 2-MLCL(15:0/15:1(9Z)/16:1(9Z)/0:0) => CL(15:0/15:1(9Z)/16:1(9Z)/16:1(9Z)); enzyme: Taz1p (N1NWI7)

Proteins
Probable 1-acyl-sn-glycerol-3-phosphate acyltransferase (SLC1, YDL052C, P33333); Glycerol-3-phosphate O-acyltransferase 1 (GPT1, YBL011W, P32784); Glycerol-3-phosphate O-acyltransferase 2 (GPT2, YKR067W, P36148); Lysophospholipid acyltransferase (ALE1, YOR175C, Q08548); CDP-diacylglycerol--glycerol-3-phosphate 3-phosphatidyltransferase (PGS1, YCL004W, P25578); Phosphatidate cytidylyltransferase (CDS1, YBR029C, P38221); Cardiolipin synthase (CRD1, YDL142C, Q07560); Lipase 5 (TGL5, YOR081C, Q12043); Lipase 4 (TGL4, YKR089C, P36165); Phosphatidylglycerophosphatase GEP4, mitochondrial (GEP4, YHR100C, P38812); Taz1p (N1NWI7); Cld1p (N1P9W4); Mitochondrial distribution and morphology protein 35 (MDM35, YKL053C-A, O60200); Mitochondrial distribution and morphology protein 10 (MDM10, YAL010C, P18409); Maintenance of mitochondrial morphology protein 1 (MMM1, YLL006W, P41800); Mitochondrial distribution and morphology protein 34 (MDM34, YGL219C, P53083); Phosphatidate cytidylyltransferase, mitochondrial (TAM41, YGR046W, P53230); Protein UPS1, mitochondrial (UPS1, YLR193C, Q05776); Lysophosphatidic acid:oleoyl-CoA acyltransferase 1 (LOA1, YPR139C, Q06508); Mitochondrial distribution and morphology protein 12 (MDM12, YOL009C, Q92328)

Metabolites
Coenzyme A; Glycerol 3-phosphate; Pyrophosphate; LPA(16:0/0:0); Cytidine triphosphate; Palmityl-CoA; Dihydroxyacetone phosphate; Cytidine monophosphate; NADPH; NADP; hexadec-2-enoyl-CoA; palmitoyl-CoA; hydron; water; phosphate; PA(16:0/16:1(9Z)); CL(15:0/15:1(9Z)/16:1(9Z)/16:1(9Z)); 1-MLCL(0:0/15:0/15:1(9Z)/16:1(9Z)); 2-MLCL(15:0/15:1(9Z)/16:1(9Z)/0:0); CDP-DG(15:0/15:1(9Z)); CDP-DG(16:1(9Z)/16:1(9Z)); PA(15:0/15:1(9Z)); PGP(15:0/15:1(9Z)); PG(15:0/15:1(9Z)); Glycerone phosphate

Pathway: Cardiolipin Biosynthesis CL(15:0/15:1(9Z)/16:1(9Z)/16:1(9Z)) (PW011671)